One subsystem of SRR9275493.asm1 (Gibbons-Lab/2021_microbiome_course_data), a genome-scale metabolic model of an organism or community that the file does not name: 3 reactions.
The model file names no subsystems; reactions are grouped by the subsystem or pathway that their identifiers have in BiGG, VMH, KEGG or MetaCyc, so a group may be only a fragment of its pathway.

- Flavin mononucleotide reduced C17H21N4O9P + Hexanesulfonate + O2 => FMN C17H19N4O9P + H2O + H+ + Hexanal + Sulfite in the cytosol. FMN dependent monooxygenase  hexanesulfonate, no gene assigned.
- 3 H2O + Hydrogen sulfide + 3 NADP+ <=> 5 H+ + 3 NADPH + Sulfite in the cytosol. Sulfite reductase  NADPH2 (EC 1.8.1.2), no gene assigned.
- Flavin mononucleotide reduced C17H21N4O9P + O2 + Taurine => Aminoacetaldehyde C2H5NO + FMN C17H19N4O9P + H2O + H+ + Sulfite in the cytosol. FMN dependent monooxygenase  taurine, no gene assigned.

Subsystem: Phosphate and sulfur